Isoquinoline alkaloid biosynthesis in an organism or community that the file does not name
Subsystem of model_bp1 (SystemsBioinformatics/pub-data), a genome-scale metabolic model of an organism or community that the file does not name. It holds 8 reactions and 3 genes.

1. R10018 (Papaveroxine<=>Narcotinehemiacetal)
   Papaveroxine <-> Narcotine hemiacetal  (C 00001)
   KEGG R10018

2. R04769 (7-O-Acetylsalutaridinol<=>Thebaine+Acetate)
   7-O-Acetylsalutaridinol <-> Thebaine + Acetate  (C 00001)
   KEGG R04769

3. R11695 (4'-O-Desmethylpapaveroxine<=>Narcotolinehemiacetal)
   4''-O-Desmethylpapaveroxine <-> Narcotoline hemiacetal  (C 00001)
   KEGG R11695

4. R05889 (Deacetylisoipecoside<=>Demethylisoalangiside)
   Deacetylisoipecoside <-> Demethylisoalangiside  (C 00001)
   KEGG R05889

5. R05887 (Deacetylipecoside<=>Demethylalangiside)
   Deacetylipecoside <-> Demethylalangiside  (C 00001)
   KEGG R05887

6. R04701 (6-Hydroxyprotopine<=>Dihydrosanguinarine+2H2O)
   6-Hydroxyprotopine <-> Dihydrosanguinarine + 2 H2O  (C 00001)
   KEGG R04701

7. R00734 (L-Tyrosine+2-Oxoglutarate<=>3-(4-Hydroxyphenyl)pyruvate+L-Glutamate)
   L-Tyrosine + 2-Oxoglutarate <-> 3-(4-Hydroxyphenyl)pyruvate + L-Glutamate  (C 00001)
   Genes: BP2292 or BP1319 or BP3769
   KEGG R00734

8. R11691 ((13S,14R)-1,8-Dihydroxy-13-O-acetyl-N-methylcanadine<=>4'-O-Desmethyl-3-O-acetylpapaveroxine+H+)
   (13S,14R)-1,8-Dihydroxy-13-O-acetyl-N-methylcanadine <-> H+ + 4''-O-Desmethyl-3-O-acetylpapaveroxine  (C 00001)
   KEGG R11691

Genes: BP2292, BP1319, BP3769